A KEGG organism pathway
Organism: Bacillus sp. 1s-1 (Prokaryotes > Bacteria > Bacilli > Bacillus)
Genes are placed on KEGG's reference pathway by orthology. The organism may not use every step.
Only part of this genome's gene assignments is listed here.

[Reactions]
  5-Oxopentanoate <=> Glutarate. 5-Oxopentanoate + NAD+ + H2O <=> Glutarate + NADH + H+ (R02401, EC 1.2.1.20). Catalysed by succinate-semialdehyde dehydrogenase / glutarate-semialdehyde dehydrogenase: gabD (CJO35_02435).
  Enzyme N6-(dihydrolipoyl)lysine => Enzyme N6-(lipoyl)lysine. Enzyme N6-(dihydrolipoyl)lysine + NAD+ <=> Enzyme N6-(lipoyl)lysine + NADH + H+ (R07618, EC 1.8.1.4). Catalysed by dihydrolipoyl dehydrogenase: lpdA (CJO35_04320), lpdA (CJO35_08275), lpdA (CJO35_12850).
  L-Lysine <=> (3S)-3,6-Diaminohexanoate (R00461, EC 5.4.3.2). Catalysed by lysine 2,3-aminomutase: ablA (CJO35_11420).
  D-Lysine <=> 6-Amino-2-oxohexanoate. D-Lysine + 2-Oxo acid <=> 6-Amino-2-oxohexanoate + D-Amino acid (R02851, EC 2.6.1.21). Catalysed by D-alanine transaminase: dat (CJO35_05270).

The pathway described above: Lysine degradation - Bacillus sp. 1s-1
KEGG pathway bacj00310
Class: Metabolism > Amino acid metabolism
